mCADHealthy (ssbio/Alveolar-Macrophage): Reactions with no subsystem (part 8 of 9)
Organism: an organism or community that the file does not name
3009 reactions.

2265. 'MAR07534'
   'MAM01532g[g]' + 'MAM02682g[g]' => 'MAM01542g[g]' + 'MAM02039g[g]' + 'MAM02681g[g]'  (cytosol)

2266. 'MAR07535'
   'MAM01542g[g]' + 'MAM03109g[g]' => 'MAM01551g[g]' + 'MAM02039g[g]' + 'MAM03106g[g]'  (cytosol)

2267. 'MAR07536'
   'MAM01551g[g]' + 'MAM03111g[g]' => 'MAM01552g[g]' + 'MAM02039g[g]' + 'MAM03106g[g]'  (cytosol)

2268. 'MAR07537'
   'MAM01552g[g]' + 'MAM02682g[g]' => 'MAM01553g[g]' + 'MAM02039g[g]' + 'MAM02681g[g]'  (cytosol)

2269. 'MAR07538'
   'MAM01553g[g]' + 'MAM02682g[g]' => 'MAM01543g[g]' + 'MAM02039g[g]' + 'MAM02681g[g]'  (cytosol)

2270. 'MAR07207'
   'MAM00762g[g]' + 'MAM03111g[g]' => 'MAM02039g[g]' + 'MAM02081g[g]' + 'MAM03106g[g]'  (cytosol)

2271. 'MAR07208'
   'MAM02081g[g]' + 'MAM03109g[g]' => 'MAM02039g[g]' + 'MAM02088g[g]' + 'MAM03106g[g]'  (cytosol)

2272. 'MAR07209'
   'MAM02088g[g]' + 'MAM03111g[g]' => 'MAM02039g[g]' + 'MAM02089g[g]' + 'MAM03106g[g]'  (cytosol)

2273. 'MAR07210'
   'MAM02089g[g]' + 'MAM03109g[g]' => 'MAM02039g[g]' + 'MAM02090g[g]' + 'MAM03106g[g]'  (cytosol)

2274. 'MAR07211'
   'MAM02090g[g]' + 'MAM03111g[g]' => 'MAM02039g[g]' + 'MAM02091g[g]' + 'MAM03106g[g]'  (cytosol)

2275. 'MAR07212'
   'MAM02091g[g]' + 'MAM03109g[g]' => 'MAM02039g[g]' + 'MAM02092g[g]' + 'MAM03106g[g]'  (cytosol)

2276. 'MAR07213'
   'MAM02092g[g]' + 'MAM03111g[g]' => 'MAM02039g[g]' + 'MAM02093g[g]' + 'MAM03106g[g]'  (cytosol)

2277. 'MAR07214'
   'MAM02093g[g]' + 'MAM03109g[g]' => 'MAM02039g[g]' + 'MAM02094g[g]' + 'MAM03106g[g]'  (cytosol)

2278. 'MAR07215'
   'MAM02094g[g]' + 'MAM03111g[g]' => 'MAM02039g[g]' + 'MAM02095g[g]' + 'MAM03106g[g]'  (cytosol)

2279. 'MAR07433'
   'MAM03110c[c]' + 'MAM03114g[g]' <=> 'MAM03110g[g]' + 'MAM03114c[c]'  (cytosol)

2280. 'MAR07436'
   'MAM00205g[g]' + 'MAM03110g[g]' => 'MAM02039g[g]' + 'MAM03000g[g]' + 'MAM03106g[g]'  (cytosol)

2281. 'MAR07174'
   'MAM03000g[g]' + 'MAM03111g[g]' => 'MAM01608g[g]' + 'MAM02039g[g]' + 'MAM03106g[g]'  (cytosol)

2282. 'MAR07175'
   'MAM01608g[g]' + 'MAM03111g[g]' => 'MAM01609g[g]' + 'MAM02039g[g]' + 'MAM03106g[g]'  (cytosol)

2283. 'MAR07471'
   'MAM01609g[g]' + 2 'MAM03107g[g]' => 2 'MAM02039g[g]' + 'MAM02289g[g]' + 2 'MAM03106g[g]'  (cytosol)

2284. 'MAR07472'
   'MAM01592g[g]' + 'MAM02289g[g]' => 'MAM01590g[g]' + 'MAM02039g[g]' + 'MAM02291g[g]'  (cytosol)

2285. 'MAR07473'
   'MAM02291g[g]' + 'MAM03111g[g]' => 'MAM02039g[g]' + 'MAM02292g[g]' + 'MAM03106g[g]'  (cytosol)

2286. 'MAR07474'
   'MAM02292g[g]' + 'MAM03107g[g]' => 'MAM02039g[g]' + 'MAM02293g[g]' + 'MAM03106g[g]'  (cytosol)

2287. 'MAR07475'
   'MAM02293g[g]' + 'MAM03111g[g]' => 'MAM02039g[g]' + 'MAM02294g[g]' + 'MAM03106g[g]'  (cytosol)

2288. 'MAR07476'
   'MAM02294g[g]' + 'MAM02682g[g]' => 'MAM02039g[g]' + 'MAM02295g[g]' + 'MAM02681g[g]'  (cytosol)

2289. 'MAR07477'
   'MAM02295g[g]' + 'MAM03107g[g]' => 'MAM02039g[g]' + 'MAM02296g[g]' + 'MAM03106g[g]'  (cytosol)

2290. 'MAR07478'
   'MAM02296g[g]' + 'MAM03111g[g]' => 'MAM02039g[g]' + 'MAM02297g[g]' + 'MAM03106g[g]'  (cytosol)

2291. 'MAR07479'
   'MAM02297g[g]' + 'MAM02682g[g]' => 'MAM02039g[g]' + 'MAM02298g[g]' + 'MAM02681g[g]'  (cytosol)

2292. 'MAR07480'
   'MAM02298g[g]' + 'MAM03107g[g]' => 'MAM02039g[g]' + 'MAM02290g[g]' + 'MAM03106g[g]'  (cytosol)

2293. 'MAR07481'
   'MAM02290g[g]' + 'MAM02682g[g]' => 'MAM02039g[g]' + 'MAM02303g[g]' + 'MAM02681g[g]'  (cytosol)

2294. 'MAR08257'
   'MAM03000g[g]' + 'MAM03111g[g]' => 'MAM01611g[g]' + 'MAM02039g[g]' + 'MAM03106g[g]'  (cytosol)

2295. 'MAR08284'
   'MAM03095g[g]' + 'MAM03110g[g]' => 'MAM01262g[g]' + 'MAM02039g[g]' + 'MAM03106g[g]'  (cytosol)

2296. 'MAR08285'
   'MAM01262g[g]' + 'MAM03107g[g]' => 'MAM01907g[g]' + 'MAM02039g[g]' + 'MAM03106g[g]'  (cytosol)

2297. 'MAR08286'
   'MAM01907g[g]' + 'MAM01950g[g]' => 'MAM01948g[g]' + 'MAM02039g[g]' + 'MAM03097g[g]'  (cytosol)

2298. 'MAR08288'
   'MAM03097g[g]' + 'MAM03110g[g]' => 'MAM02039g[g]' + 'MAM03096g[g]' + 'MAM03106g[g]'  (cytosol)

2299. 'MAR01351'
   'MAM03110g[g]' + 'MAM03586g[g]' => 'MAM01905g[g]' + 'MAM02039g[g]' + 'MAM03106g[g]'  (cytosol)

2300. 'MAR01353'
   'MAM03110g[g]' + 'MAM03395g[g]' => 'MAM02039g[g]' + 'MAM03000g[g]' + 'MAM03106g[g]'  (cytosol)

2301. 'MAR07434'
   'MAM03111c[c]' + 'MAM03114g[g]' <=> 'MAM03111g[g]' + 'MAM03114c[c]'  (cytosol)

2302. 'MAR07336'
   'MAM02201g[g]' + 'MAM03111g[g]' => 'MAM02039g[g]' + 'MAM02212g[g]' + 'MAM03106g[g]'  (cytosol)

2303. 'MAR07337'
   'MAM02212g[g]' + 'MAM03107g[g]' => 'MAM02039g[g]' + 'MAM02223g[g]' + 'MAM03106g[g]'  (cytosol)

2304. 'MAR07338'
   'MAM02223g[g]' + 'MAM03111g[g]' => 'MAM02039g[g]' + 'MAM02231g[g]' + 'MAM03106g[g]'  (cytosol)

2305. 'MAR07339'
   'MAM02231g[g]' + 'MAM02682g[g]' => 'MAM02039g[g]' + 'MAM02232g[g]' + 'MAM02681g[g]'  (cytosol)

2306. 'MAR07340'
   'MAM02232g[g]' + 'MAM03107g[g]' => 'MAM02039g[g]' + 'MAM02233g[g]' + 'MAM03106g[g]'  (cytosol)

2307. 'MAR07341'
   'MAM02233g[g]' + 'MAM03111g[g]' => 'MAM02039g[g]' + 'MAM02234g[g]' + 'MAM03106g[g]'  (cytosol)

2308. 'MAR07342'
   'MAM02234g[g]' + 'MAM02682g[g]' => 'MAM02039g[g]' + 'MAM02235g[g]' + 'MAM02681g[g]'  (cytosol)

2309. 'MAR07343'
   'MAM02235g[g]' + 'MAM03107g[g]' => 'MAM02039g[g]' + 'MAM02236g[g]' + 'MAM03106g[g]'  (cytosol)

2310. 'MAR07344'
   'MAM02236g[g]' + 'MAM03111g[g]' => 'MAM02039g[g]' + 'MAM02202g[g]' + 'MAM03106g[g]'  (cytosol)

2311. 'MAR07345'
   'MAM02202g[g]' + 'MAM02682g[g]' => 'MAM02039g[g]' + 'MAM02203g[g]' + 'MAM02681g[g]'  (cytosol)

2312. 'MAR07346'
   'MAM02203g[g]' + 'MAM03107g[g]' => 'MAM02039g[g]' + 'MAM02204g[g]' + 'MAM03106g[g]'  (cytosol)

2313. 'MAR07347'
   'MAM02204g[g]' + 'MAM03111g[g]' => 'MAM02039g[g]' + 'MAM02205g[g]' + 'MAM03106g[g]'  (cytosol)

2314. 'MAR07348'
   'MAM02205g[g]' + 'MAM02682g[g]' => 'MAM02039g[g]' + 'MAM02206g[g]' + 'MAM02681g[g]'  (cytosol)

2315. 'MAR07349'
   'MAM02206g[g]' + 'MAM03107g[g]' => 'MAM02039g[g]' + 'MAM02207g[g]' + 'MAM03106g[g]'  (cytosol)

2316. 'MAR07350'
   'MAM02207g[g]' + 'MAM03111g[g]' => 'MAM02039g[g]' + 'MAM02208g[g]' + 'MAM03106g[g]'  (cytosol)

2317. 'MAR07351'
   'MAM02208g[g]' + 'MAM02682g[g]' => 'MAM02039g[g]' + 'MAM02209g[g]' + 'MAM02681g[g]'  (cytosol)

2318. 'MAR07352'
   'MAM02209g[g]' + 'MAM03107g[g]' => 'MAM02039g[g]' + 'MAM02210g[g]' + 'MAM03106g[g]'  (cytosol)

2319. 'MAR07353'
   'MAM02210g[g]' + 'MAM03111g[g]' => 'MAM02039g[g]' + 'MAM02211g[g]' + 'MAM03106g[g]'  (cytosol)

2320. 'MAR07354'
   'MAM02211g[g]' + 'MAM02682g[g]' => 'MAM02039g[g]' + 'MAM02213g[g]' + 'MAM02681g[g]'  (cytosol)

2321. 'MAR07355'
   'MAM02213g[g]' + 'MAM03107g[g]' => 'MAM02039g[g]' + 'MAM02214g[g]' + 'MAM03106g[g]'  (cytosol)

2322. 'MAR07356'
   'MAM02214g[g]' + 'MAM03111g[g]' => 'MAM02039g[g]' + 'MAM02215g[g]' + 'MAM03106g[g]'  (cytosol)

2323. 'MAR07357'
   'MAM02215g[g]' + 'MAM02682g[g]' => 'MAM02039g[g]' + 'MAM02216g[g]' + 'MAM02681g[g]'  (cytosol)

2324. 'MAR07358'
   'MAM02216g[g]' + 'MAM03107g[g]' => 'MAM02039g[g]' + 'MAM02217g[g]' + 'MAM03106g[g]'  (cytosol)

2325. 'MAR07359'
   'MAM02217g[g]' + 'MAM03111g[g]' => 'MAM02039g[g]' + 'MAM02218g[g]' + 'MAM03106g[g]'  (cytosol)

2326. 'MAR07360'
   'MAM02218g[g]' + 'MAM02682g[g]' => 'MAM02039g[g]' + 'MAM02219g[g]' + 'MAM02681g[g]'  (cytosol)

2327. 'MAR07361'
   'MAM02219g[g]' + 'MAM03107g[g]' => 'MAM02039g[g]' + 'MAM02220g[g]' + 'MAM03106g[g]'  (cytosol)

2328. 'MAR07362'
   'MAM02220g[g]' + 'MAM03111g[g]' => 'MAM02039g[g]' + 'MAM02221g[g]' + 'MAM03106g[g]'  (cytosol)

2329. 'MAR07363'
   'MAM02221g[g]' + 'MAM02682g[g]' => 'MAM02039g[g]' + 'MAM02222g[g]' + 'MAM02681g[g]'  (cytosol)

2330. 'MAR07364'
   'MAM02222g[g]' + 'MAM03107g[g]' => 'MAM02039g[g]' + 'MAM02224g[g]' + 'MAM03106g[g]'  (cytosol)

2331. 'MAR07365'
   'MAM02224g[g]' + 'MAM03111g[g]' => 'MAM02039g[g]' + 'MAM02225g[g]' + 'MAM03106g[g]'  (cytosol)

2332. 'MAR07366'
   'MAM02225g[g]' + 'MAM02682g[g]' => 'MAM02039g[g]' + 'MAM02226g[g]' + 'MAM02681g[g]'  (cytosol)

2333. 'MAR07367'
   'MAM02226g[g]' + 'MAM03107g[g]' => 'MAM02039g[g]' + 'MAM02227g[g]' + 'MAM03106g[g]'  (cytosol)

2334. 'MAR07368'
   'MAM02227g[g]' + 'MAM03111g[g]' => 'MAM02039g[g]' + 'MAM02228g[g]' + 'MAM03106g[g]'  (cytosol)

2335. 'MAR07369'
   'MAM02228g[g]' + 'MAM02682g[g]' => 'MAM02039g[g]' + 'MAM02229g[g]' + 'MAM02681g[g]'  (cytosol)

2336. 'MAR07370'
   'MAM02229g[g]' + 'MAM03107g[g]' => 'MAM02039g[g]' + 'MAM02230g[g]' + 'MAM03106g[g]'  (cytosol)

2337. 'MAR07371'
   'MAM02230g[g]' + 'MAM02682g[g]' => 'MAM02039g[g]' + 'MAM02278g[g]' + 'MAM02681g[g]'  (cytosol)

2338. 'MAR04880'
   'MAM03109c[c]' + 'MAM03114r[r]' <=> 'MAM03109r[r]' + 'MAM03114c[c]'  (cytosol)

2339. 'MAR04766'
   'MAM01396r[r]' + 2 'MAM03109r[r]' => 'MAM01397r[r]' + 2 'MAM03106r[r]'  (cytosol)

2340. 'MAR07959'
   'MAM02969r[r]' + 'MAM03109r[r]' => 'MAM02967r[r]' + 'MAM03106r[r]'  (cytosol)

2341. 'MAR08851'
   'MAM02967c[c]' <=> 'MAM02967r[r]'  (cytosol)

2342. 'MAR07965'
   'MAM01338r[r]' + 'MAM03109r[r]' => 'MAM01339r[r]' + 'MAM03106r[r]'  (cytosol)

2343. 'MAR07966'
   'MAM01339c[c]' <=> 'MAM01339r[r]'  (cytosol)

2344. 'MAR07980'
   'MAM01800r[r]' + 'MAM03109r[r]' => 'MAM01799r[r]' + 'MAM03106r[r]'  (cytosol)

2345. 'MAR07981'
   'MAM01799c[c]' <=> 'MAM01799r[r]'  (cytosol)

2346. 'MAR07984'
   'MAM01788r[r]' + 'MAM03109r[r]' => 'MAM00402r[r]' + 'MAM03106r[r]'  (cytosol)

2347. 'MAR07985'
   'MAM00402c[c]' <=> 'MAM00402r[r]'  (cytosol)

2348. 'MAR07987'
   'MAM01069r[r]' + 'MAM03109r[r]' => 'MAM01070r[r]' + 'MAM03106r[r]'  (cytosol)

2349. 'MAR07989'
   'MAM01070c[c]' <=> 'MAM01070r[r]'  (cytosol)

2350. 'MAR08713'
   'MAM02833r[r]' + 'MAM03109r[r]' => 'MAM02836r[r]' + 'MAM03106r[r]'  (cytosol)

2351. 'MAR08717'
   'MAM00350r[r]' + 'MAM03109r[r]' => 'MAM00353r[r]' + 'MAM03106r[r]'  (cytosol)

2352. 'MAR03969'
   'MAM02193c[c]' + 'MAM03123c[c]' => 'MAM02039c[c]' + 'MAM02161c[c]' + 'MAM03114c[c]'  (cytosol)

2353. 'MAR07719'
   'MAM03123c[c]' <=> 'MAM03123m[m]'  (cytosol)

2354. 'MAR06358'
   2 'MAM02519e[e]' + 'MAM03123e[e]' => 2 'MAM02519c[c]' + 'MAM03123c[c]'  (cytosol)

2355. 'MAR04329'
   'MAM01626e[e]' + 'MAM02040e[e]' => 'MAM01628e[e]' + 'MAM01986e[e]'  (cytosol)

2356. 'MAR05457'
   'MAM01442e[e]' + 'MAM01986e[e]' + 3 'MAM02519e[e]' => 'MAM01442c[c]' + 'MAM01986c[c]' + 3 'MAM02519c[c]'  (cytosol)

2357. 'MAR08376'
   'MAM01438e[e]' + 'MAM02040e[e]' => 'MAM02527e[e]'  (cytosol)

2358. 'MAR07580'
   'MAM02040e[e]' + 'MAM02672e[e]' => 'MAM01159e[e]' + 'MAM01652e[e]'  (cytosol)

2359. 'MAR07612'
   'MAM00626e[e]' + 'MAM02040e[e]' => 'MAM00549e[e]' + 'MAM01252e[e]' + 'MAM02039e[e]'  (cytosol)

2360. 'MAR08519'
   'MAM00626e[e]' + 'MAM02040e[e]' => 'MAM00516e[e]' + 'MAM01252e[e]' + 'MAM02039e[e]'  (cytosol)

2361. 'MAR07373'
   'MAM02040e[e]' + 'MAM02278e[e]' => 'MAM01159e[e]' + 'MAM02237e[e]'  (cytosol)

2362. 'MAR07142'
   'MAM02040e[e]' + 'MAM02552e[e]' => 'MAM01288e[e]' + 'MAM02039e[e]' + 'MAM02583e[e]'  (cytosol)

2363. 'MAR04969'
   'MAM02583c[c]' <=> 'MAM02583e[e]'  (cytosol)

2364. 'MAR08788'
   'MAM02040e[e]' + 'MAM02554e[e]' => 'MAM01289e[e]' + 'MAM02039e[e]' + 'MAM02583e[e]'  (cytosol)

2365. 'MAR07920'
   'MAM00267e[e]' + 4 'MAM02040e[e]' => 'MAM00266e[e]' + 4 'MAM01974e[e]'  (cytosol)

2366. 'MAR07921'
   'MAM00268e[e]' + 'MAM02040e[e]' => 'MAM00267e[e]' + 'MAM01974e[e]'  (cytosol)

2367. 'MAR07922'
   'MAM00269e[e]' + 'MAM02040e[e]' => 'MAM00268e[e]' + 'MAM01974e[e]'  (cytosol)

2368. 'MAR08129'
   4 'MAM02040e[e]' + 'MAM02691e[e]' => 'MAM01700e[e]' + 4 'MAM01974e[e]'  (cytosol)

2369. 'MAR08132'
   4 'MAM02040e[e]' + 'MAM02692e[e]' => 4 'MAM01974e[e]' + 'MAM02980e[e]'  (cytosol)

2370. 'MAR07685'
   'MAM02147e[e]' + 'MAM02980c[c]' <=> 'MAM02147c[c]' + 'MAM02980e[e]'  (cytosol)

2371. 'MAR07682'
   'MAM01100c[c]' + 'MAM02147e[e]' <=> 'MAM01100e[e]' + 'MAM02147c[c]'  (cytosol)

2372. 'MAR00050'
   'MAM01100e[e]' + 'MAM02040c[c]' <=> 'MAM01100c[c]' + 'MAM02040e[e]'  (cytosol)

2373. 'MAR08135'
   'MAM02040e[e]' + 'MAM02118e[e]' => 'MAM01974e[e]' + 'MAM02691e[e]'  (cytosol)

2374. 'MAR08137'
   'MAM02040e[e]' + 'MAM02119e[e]' => 'MAM01974e[e]' + 'MAM02692e[e]'  (cytosol)

2375. 'MAR08139'
   'MAM02040e[e]' + 'MAM02104e[e]' => 'MAM01974e[e]' + 'MAM02118e[e]'  (cytosol)

2376. 'MAR08141'
   'MAM02040e[e]' + 'MAM02105e[e]' => 'MAM01974e[e]' + 'MAM02119e[e]'  (cytosol)

2377. 'MAR07663'
   'MAM01400e[e]' + 'MAM02040e[e]' => 'MAM01401e[e]' + 'MAM02426e[e]'  (cytosol)

2378. 'MAR00094'
   'MAM01371c[c]' + 'MAM01401e[e]' + 'MAM02040c[c]' + 'MAM02519e[e]' => 'MAM01285c[c]' + 'MAM01401c[c]' + 'MAM02039c[c]' + 'MAM02519c[c]' + 'MAM02751c[c]'  (cytosol)

2379. 'MAR08861'
   'MAM02040c[c]' + 'MAM03121c[c]' <=> 'MAM02040e[e]' + 'MAM03121e[e]'  (cytosol)

2380. 'MAR00072'
   8 'MAM02040e[e]' + 'MAM01992e[e]' => 8 'MAM01965e[e]' + 'MAM03622e[e]'  (cytosol)

2381. 'MAR01560'
   'MAM02040e[e]' + 'MAM03622e[e]' => 'MAM01965e[e]' + 'MAM03623e[e]'  (cytosol)

2382. 'MAR01047'
   'MAM01830e[e]' + 'MAM02040c[c]' <=> 'MAM01830c[c]' + 'MAM02040e[e]'  (cytosol)

2383. 'MAR07684'
   'MAM01830c[c]' + 'MAM02147e[e]' <=> 'MAM01830e[e]' + 'MAM02147c[c]'  (cytosol)

2384. 'MAR09884'
   'MAM01830e[e]' + 'MAM02946c[c]' <=> 'MAM01830c[c]' + 'MAM02946e[e]'  (cytosol)

2385. 'MAR09882'
   'MAM01371c[c]' + 'MAM01830c[c]' + 'MAM02040c[c]' => 'MAM01285c[c]' + 'MAM01830e[e]' + 'MAM02039c[c]' + 'MAM02751c[c]'  (cytosol)

2386. 'MAR07700'
   3 'MAM02519e[e]' + 'MAM02946e[e]' => 3 'MAM02519c[c]' + 'MAM02946c[c]'  (cytosol)

2387. 'MAR08736'
   'MAM02661c[c]' + 2 'MAM02946e[e]' => 'MAM02661e[e]' + 2 'MAM02946c[c]'  (cytosol)

2388. 'MAR07902'
   2 'MAM02046c[c]' + 'MAM02661e[e]' => 2 'MAM02046e[e]' + 'MAM02661c[c]'  (cytosol)

2389. 'MAR02406'
   'MAM01587m[m]' + 'MAM02661c[c]' <=> 'MAM01587c[c]' + 'MAM02661m[m]'  (cytosol)

2390. 'MAR04971'
   'MAM01587m[m]' + 'MAM02696c[c]' <=> 'MAM01587c[c]' + 'MAM02696m[m]'  (cytosol)

2391. 'MAR02405'
   'MAM01306c[c]' + 'MAM01587m[m]' <=> 'MAM01306m[m]' + 'MAM01587c[c]'  (cytosol)

2392. 'MAR08022'
   'MAM01306c[c]' + 'MAM02322m[m]' <=> 'MAM01306m[m]' + 'MAM02322c[c]'  (cytosol)

2393. 'MAR04237'
   'MAM00670c[c]' + 'MAM01306m[m]' <=> 'MAM00670m[m]' + 'MAM01306c[c]'  (cytosol)

2394. 'MAR04244'
   'MAM00788c[c]' + 'MAM01306c[c]' => 'MAM00924c[c]' + 'MAM01974c[c]'  (cytosol)

2395. 'MAR06768'
   'MAM01306c[c]' + 'MAM03101c[c]' => 'MAM01005c[c]' + 'MAM01974c[c]'  (cytosol)

2396. 'MAR06772'
   'MAM01005c[c]' + 'MAM02630c[c]' => 'MAM01596c[c]' + 'MAM02135c[c]'  (cytosol)

2397. 'MAR06774'
   'MAM02135c[c]' + 'MAM02630c[c]' => 'MAM01010c[c]' + 'MAM02039c[c]'  (cytosol)

2398. 'MAR06776'
   'MAM01010c[c]' => 'MAM01863c[c]'  (cytosol)

2399. 'MAR09576'
   'MAM01306c[c]' + 'MAM00990e[e]' <=> 'MAM00990c[c]' + 'MAM01306e[e]'  (cytosol)

2400. 'MAR09967'
   'MAM00670c[c]' + 'MAM01306e[e]' <=> 'MAM01306c[c]' + 'MAM00670e[e]'  (cytosol)

2401. 'MAR02414'
   'MAM02183m[m]' + 'MAM02661c[c]' <=> 'MAM02183c[c]' + 'MAM02661m[m]'  (cytosol)

2402. 'MAR02413'
   'MAM02183m[m]' + 'MAM02943c[c]' <=> 'MAM02183c[c]' + 'MAM02943m[m]'  (cytosol)

2403. 'MAR02418'
   'MAM01580m[m]' + 'MAM02943c[c]' <=> 'MAM01580c[c]' + 'MAM02943m[m]'  (cytosol)

2404. 'MAR02422'
   'MAM01580m[m]' + 'MAM02661c[c]' <=> 'MAM01580c[c]' + 'MAM02661m[m]'  (cytosol)

2405. 'MAR07686'
   'MAM02147c[c]' + 'MAM02983e[e]' <=> 'MAM02147e[e]' + 'MAM02983c[c]'  (cytosol)

2406. 'MAR07687'
   3 'MAM02147e[e]' + 'MAM02985c[c]' => 3 'MAM02147c[c]' + 'MAM02985e[e]'  (cytosol)

2407. 'MAR01782'
   'MAM02040c[c]' + 'MAM02983e[e]' <=> 'MAM02040e[e]' + 'MAM02983c[c]'  (cytosol)

2408. 'MAR01780'
   'MAM02040c[c]' + 'MAM02980e[e]' <=> 'MAM02040e[e]' + 'MAM02980c[c]'  (cytosol)

2409. 'MAR01793'
   3 'MAM02040e[e]' + 'MAM02985c[c]' => 3 'MAM02040c[c]' + 'MAM02985e[e]'  (cytosol)

2410. 'MAR07691'
   'MAM01371c[c]' + 'MAM01419c[c]' + 'MAM02040c[c]' => 'MAM01285c[c]' + 'MAM01419e[e]' + 'MAM02039c[c]' + 'MAM02751c[c]'  (cytosol)

2411. 'MAR07964'
   'MAM01371c[c]' + 'MAM01795c[c]' + 'MAM02040c[c]' => 'MAM01285c[c]' + 'MAM01795e[e]' + 'MAM02039c[c]' + 'MAM02751c[c]'  (cytosol)

2412. 'MAR07967'
   'MAM01339c[c]' + 'MAM01371c[c]' + 'MAM02040c[c]' => 'MAM01285c[c]' + 'MAM01339e[e]' + 'MAM02039c[c]' + 'MAM02751c[c]'  (cytosol)

2413. 'MAR07982'
   'MAM01371c[c]' + 'MAM01799c[c]' + 'MAM02040c[c]' => 'MAM01285c[c]' + 'MAM01799e[e]' + 'MAM02039c[c]' + 'MAM02751c[c]'  (cytosol)

2414. 'MAR07986'
   'MAM00402c[c]' + 'MAM01371c[c]' + 'MAM02040c[c]' => 'MAM00402e[e]' + 'MAM01285c[c]' + 'MAM02039c[c]' + 'MAM02751c[c]'  (cytosol)

2415. 'MAR07990'
   'MAM01070c[c]' + 'MAM01371c[c]' + 'MAM02040c[c]' => 'MAM01070e[e]' + 'MAM01285c[c]' + 'MAM02039c[c]' + 'MAM02751c[c]'  (cytosol)

2416. 'MAR08633'
   'MAM01371c[c]' + 'MAM01398c[c]' + 'MAM02040c[c]' => 'MAM01285c[c]' + 'MAM01398e[e]' + 'MAM02039c[c]' + 'MAM02751c[c]'  (cytosol)

2417. 'MAR08632'
   'MAM01398e[e]' + 'MAM02046c[c]' => 'MAM01398c[c]' + 'MAM02046e[e]'  (cytosol)

2418. 'MAR08658'
   'MAM01371c[c]' + 'MAM01445c[c]' + 'MAM02040c[c]' => 'MAM01285c[c]' + 'MAM01445e[e]' + 'MAM02039c[c]' + 'MAM02751c[c]'  (cytosol)

2419. 'MAR08659'
   'MAM01445e[e]' + 'MAM02046c[c]' => 'MAM01445c[c]' + 'MAM02046e[e]'  (cytosol)

2420. 'MAR08660'
   'MAM01445e[e]' + 2 'MAM02519e[e]' => 'MAM01445c[c]' + 2 'MAM02519c[c]'  (cytosol)

2421. 'MAR08850'
   'MAM01371c[c]' + 'MAM02040c[c]' + 'MAM02967c[c]' => 'MAM01285c[c]' + 'MAM02039c[c]' + 'MAM02751c[c]' + 'MAM02967e[e]'  (cytosol)

2422. 'MAR08930'
   'MAM01371c[c]' + 'MAM02040c[c]' + 2 'MAM02519e[e]' + 'MAM02680e[e]' => 'MAM01285c[c]' + 'MAM02039c[c]' + 2 'MAM02519c[c]' + 'MAM02680c[c]' + 'MAM02751c[c]'  (cytosol)

2423. 'MAR08934'
   'MAM01371c[c]' + 'MAM02040c[c]' + 'MAM02785c[c]' => 'MAM01285c[c]' + 'MAM02039c[c]' + 'MAM02751c[c]' + 'MAM02785e[e]'  (cytosol)

2424. 'MAR08933'
   'MAM02046c[c]' + 'MAM02785e[e]' => 'MAM02046e[e]' + 'MAM02785c[c]'  (cytosol)

2425. 'MAR08935'
   'MAM01371c[c]' + 'MAM02040c[c]' + 'MAM02786c[c]' => 'MAM01285c[c]' + 'MAM02039c[c]' + 'MAM02751c[c]' + 'MAM02786e[e]'  (cytosol)

2426. 'MAR06101'
   'MAM02046c[c]' + 'MAM02786e[e]' => 'MAM02046e[e]' + 'MAM02786c[c]'  (cytosol)

2427. 'MAR04890'
   'MAM02040c[c]' <=> 'MAM02040x[x]'  (cytosol)

2428. 'MAR01675'
   'MAM02040x[x]' + 'MAM02747x[x]' => 'MAM01597x[x]' + 'MAM02039x[x]' + 'MAM03884x[x]'  (cytosol)

2429. 'MAR06777'
   'MAM02040x[x]' + 'MAM03922x[x]' => 'MAM01597x[x]' + 'MAM02039x[x]' + 'MAM03954x[x]'  (cytosol)

2430. 'MAR06810'
   'MAM02040x[x]' + 'MAM03924x[x]' => 'MAM01597x[x]' + 'MAM02039x[x]' + 'MAM03923x[x]'  (cytosol)

2431. 'MAR06852'
   'MAM02040x[x]' + 'MAM02944x[x]' => 'MAM01597x[x]' + 'MAM02039x[x]' + 'MAM02943x[x]'  (cytosol)

2432. 'MAR04887'
   'MAM02040c[c]' => 'MAM02040l[l]'  (cytosol)

2433. 'MAR07557'
   'MAM01554l[l]' + 'MAM02040l[l]' => 'MAM00205l[l]' + 'MAM01562l[l]'  (cytosol)

2434. 'MAR07558'
   'MAM01562l[l]' + 'MAM02040l[l]' => 'MAM01555l[l]' + 'MAM02039l[l]' + 'MAM02946l[l]'  (cytosol)

2435. 'MAR07560'
   'MAM01555l[l]' + 'MAM02040l[l]' => 'MAM01556l[l]' + 'MAM02039l[l]' + 'MAM02946l[l]'  (cytosol)

2436. 'MAR07561'
   'MAM01556l[l]' + 'MAM02040l[l]' => 'MAM01557l[l]' + 'MAM02525l[l]'  (cytosol)

2437. 'MAR07562'
   'MAM01557l[l]' + 'MAM02040l[l]' => 'MAM01558l[l]' + 'MAM01973l[l]'  (cytosol)

2438. 'MAR07563'
   'MAM01558l[l]' + 3 'MAM02040l[l]' => 'MAM01561l[l]' + 2 'MAM02039l[l]' + 'MAM02525l[l]' + 2 'MAM02946l[l]'  (cytosol)

2439. 'MAR07564'
   'MAM01558l[l]' + 'MAM02040l[l]' => 'MAM01559l[l]' + 'MAM02039l[l]' + 'MAM02946l[l]'  (cytosol)

2440. 'MAR07565'
   'MAM01559l[l]' + 'MAM02040l[l]' => 'MAM01560l[l]' + 'MAM02039l[l]' + 'MAM02946l[l]'  (cytosol)

2441. 'MAR07566'
   'MAM01560l[l]' + 'MAM02040l[l]' => 'MAM01561l[l]' + 'MAM02525l[l]'  (cytosol)

2442. 'MAR07559'
   'MAM01562l[l]' + 3 'MAM02040l[l]' => 'MAM01557l[l]' + 2 'MAM02039l[l]' + 'MAM02525l[l]' + 2 'MAM02946l[l]'  (cytosol)

2443. 'MAR07225'
   'MAM02040l[l]' + 'MAM02054l[l]' => 'MAM00205l[l]' + 'MAM02080l[l]'  (cytosol)

2444. 'MAR07226'
   'MAM02040l[l]' + 'MAM02080l[l]' => 'MAM02039l[l]' + 'MAM02055l[l]' + 'MAM02946l[l]'  (cytosol)

2445. 'MAR07227'
   'MAM02040l[l]' + 'MAM02055l[l]' => 'MAM02039l[l]' + 'MAM02066l[l]' + 'MAM02946l[l]'  (cytosol)

2446. 'MAR07228'
   'MAM01261c[c]' + 'MAM02066l[l]' => 'MAM01597c[c]' + 'MAM02039l[l]' + 'MAM02073l[l]'  (cytosol)

2447. 'MAR07229'
   'MAM02040l[l]' + 'MAM02073l[l]' => 'MAM02074l[l]' + 'MAM02527l[l]'  (cytosol)

2448. 'MAR07230'
   'MAM02040l[l]' + 'MAM02074l[l]' => 'MAM02075l[l]' + 'MAM02384l[l]'  (cytosol)

2449. 'MAR07231'
   'MAM02040l[l]' + 'MAM02075l[l]' => 'MAM02039l[l]' + 'MAM02076l[l]' + 'MAM02946l[l]'  (cytosol)

2450. 'MAR07232'
   'MAM02040l[l]' + 'MAM02076l[l]' => 'MAM02039l[l]' + 'MAM02077l[l]' + 'MAM02946l[l]'  (cytosol)

2451. 'MAR07233'
   'MAM01261c[c]' + 'MAM02077l[l]' => 'MAM01597c[c]' + 'MAM02039l[l]' + 'MAM02078l[l]'  (cytosol)

2452. 'MAR07234'
   'MAM02040l[l]' + 'MAM02078l[l]' => 'MAM02079l[l]' + 'MAM02527l[l]'  (cytosol)

2453. 'MAR07235'
   'MAM02040l[l]' + 'MAM02079l[l]' => 'MAM01973l[l]' + 'MAM02056l[l]'  (cytosol)

2454. 'MAR07236'
   'MAM02040l[l]' + 'MAM02056l[l]' => 'MAM02039l[l]' + 'MAM02057l[l]' + 'MAM02946l[l]'  (cytosol)

2455. 'MAR07237'
   'MAM02040l[l]' + 'MAM02057l[l]' => 'MAM02039l[l]' + 'MAM02058l[l]' + 'MAM02946l[l]'  (cytosol)

2456. 'MAR07238'
   'MAM02040l[l]' + 'MAM02058l[l]' => 'MAM02039l[l]' + 'MAM02059l[l]' + 'MAM02946l[l]'  (cytosol)

2457. 'MAR07239'
   'MAM01261c[c]' + 'MAM02059l[l]' => 'MAM01597c[c]' + 'MAM02039l[l]' + 'MAM02060l[l]'  (cytosol)

2458. 'MAR07240'
   'MAM02040l[l]' + 'MAM02060l[l]' => 'MAM02061l[l]' + 'MAM02527l[l]'  (cytosol)

2459. 'MAR07241'
   'MAM02040l[l]' + 'MAM02061l[l]' => 'MAM02039l[l]' + 'MAM02062l[l]' + 'MAM02946l[l]'  (cytosol)

2460. 'MAR07242'
   'MAM02040l[l]' + 'MAM02062l[l]' => 'MAM02063l[l]' + 'MAM02384l[l]'  (cytosol)

2461. 'MAR07243'
   'MAM02040l[l]' + 'MAM02063l[l]' => 'MAM02039l[l]' + 'MAM02064l[l]' + 'MAM02946l[l]'  (cytosol)

2462. 'MAR07244'
   'MAM02040l[l]' + 'MAM02064l[l]' => 'MAM02039l[l]' + 'MAM02065l[l]' + 'MAM02946l[l]'  (cytosol)

2463. 'MAR07245'
   'MAM01261c[c]' + 'MAM02065l[l]' => 'MAM01597c[c]' + 'MAM02039l[l]' + 'MAM02067l[l]'  (cytosol)

2464. 'MAR07246'
   'MAM02040l[l]' + 'MAM02067l[l]' => 'MAM02068l[l]' + 'MAM02527l[l]'  (cytosol)

2465. 'MAR07247'
   'MAM02040l[l]' + 'MAM02068l[l]' => 'MAM02039l[l]' + 'MAM02069l[l]' + 'MAM02946l[l]'  (cytosol)

2466. 'MAR07248'
   'MAM02040l[l]' + 'MAM02069l[l]' => 'MAM02070l[l]' + 'MAM02384l[l]'  (cytosol)

2467. 'MAR07249'
   'MAM02040l[l]' + 'MAM02070l[l]' => 'MAM02039l[l]' + 'MAM02071l[l]' + 'MAM02946l[l]'  (cytosol)

2468. 'MAR07250'
   'MAM02040l[l]' + 'MAM02071l[l]' => 'MAM02072l[l]' + 'MAM02527l[l]'  (cytosol)

2469. 'MAR07571'
   'MAM02040l[l]' + 'MAM02141l[l]' => 'MAM01973l[l]' + 'MAM02140l[l]'  (cytosol)

2470. 'MAR07572'
   'MAM02040l[l]' + 'MAM02140l[l]' => 'MAM02139l[l]' + 'MAM02527l[l]'  (cytosol)

2471. 'MAR07573'
   2 'MAM02040l[l]' + 'MAM02139l[l]' => 'MAM01973l[l]' + 'MAM02527l[l]'  (cytosol)

2472. 'MAR07375'
   'MAM02040l[l]' + 'MAM02278l[l]' => 'MAM01159l[l]' + 'MAM02237l[l]'  (cytosol)

2473. 'MAR07376'
   'MAM02040l[l]' + 'MAM02237l[l]' => 'MAM00198l[l]' + 'MAM02248l[l]'  (cytosol)

2474. 'MAR07377'
   'MAM02040l[l]' + 'MAM02248l[l]' => 'MAM02259l[l]' + 'MAM02527l[l]'  (cytosol)

2475. 'MAR07378'
   'MAM02040l[l]' + 'MAM02259l[l]' => 'MAM02270l[l]' + 'MAM02543l[l]'  (cytosol)

2476. 'MAR07379'
   'MAM02040l[l]' + 'MAM02270l[l]' => 'MAM02039l[l]' + 'MAM02273l[l]' + 'MAM02946l[l]'  (cytosol)

2477. 'MAR07380'
   2 'MAM02040l[l]' + 'MAM02273l[l]' => 2 'MAM01910l[l]' + 'MAM02274l[l]'  (cytosol)

2478. 'MAR07381'
   'MAM02040l[l]' + 'MAM02274l[l]' => 'MAM02039l[l]' + 'MAM02275l[l]' + 'MAM02946l[l]'  (cytosol)

2479. 'MAR07383'
   2 'MAM02040l[l]' + 'MAM02275l[l]' => 'MAM02276l[l]' + 2 'MAM02527l[l]'  (cytosol)

2480. 'MAR07384'
   'MAM02040l[l]' + 'MAM02276l[l]' => 'MAM01910l[l]' + 'MAM02277l[l]'  (cytosol)

2481. 'MAR07385'
   'MAM02040l[l]' + 'MAM02277l[l]' => 'MAM02039l[l]' + 'MAM02238l[l]' + 'MAM02946l[l]'  (cytosol)

2482. 'MAR07386'
   'MAM02040l[l]' + 'MAM02238l[l]' => 'MAM02239l[l]' + 'MAM02527l[l]'  (cytosol)

2483. 'MAR07388'
   'MAM02040l[l]' + 'MAM02239l[l]' => 'MAM01910l[l]' + 'MAM02240l[l]'  (cytosol)

2484. 'MAR07389'
   'MAM02040l[l]' + 'MAM02240l[l]' => 'MAM02039l[l]' + 'MAM02241l[l]' + 'MAM02946l[l]'  (cytosol)

2485. 'MAR07390'
   'MAM02040l[l]' + 'MAM02241l[l]' => 'MAM02242l[l]' + 'MAM02527l[l]'  (cytosol)

2486. 'MAR07392'
   'MAM02040l[l]' + 'MAM02242l[l]' => 'MAM01910l[l]' + 'MAM02243l[l]'  (cytosol)

2487. 'MAR07393'
   'MAM02040l[l]' + 'MAM02243l[l]' => 'MAM02039l[l]' + 'MAM02244l[l]' + 'MAM02946l[l]'  (cytosol)

2488. 'MAR07394'
   'MAM02040l[l]' + 'MAM02244l[l]' => 'MAM02245l[l]' + 'MAM02527l[l]'  (cytosol)

2489. 'MAR07396'
   'MAM02040l[l]' + 'MAM02245l[l]' => 'MAM01910l[l]' + 'MAM02246l[l]'  (cytosol)

2490. 'MAR07397'
   'MAM02040l[l]' + 'MAM02246l[l]' => 'MAM02039l[l]' + 'MAM02247l[l]' + 'MAM02946l[l]'  (cytosol)

2491. 'MAR07399'
   'MAM02040l[l]' + 'MAM02247l[l]' => 'MAM02249l[l]' + 'MAM02527l[l]'  (cytosol)

2492. 'MAR07400'
   'MAM02040l[l]' + 'MAM02249l[l]' => 'MAM01910l[l]' + 'MAM02250l[l]'  (cytosol)

2493. 'MAR07401'
   'MAM02040l[l]' + 'MAM02250l[l]' => 'MAM02039l[l]' + 'MAM02251l[l]' + 'MAM02946l[l]'  (cytosol)

2494. 'MAR07402'
   'MAM02040l[l]' + 'MAM02251l[l]' => 'MAM02252l[l]' + 'MAM02527l[l]'  (cytosol)

2495. 'MAR07404'
   'MAM02040l[l]' + 'MAM02252l[l]' => 'MAM01910l[l]' + 'MAM02253l[l]'  (cytosol)

2496. 'MAR07405'
   'MAM02040l[l]' + 'MAM02253l[l]' => 'MAM02039l[l]' + 'MAM02254l[l]' + 'MAM02946l[l]'  (cytosol)

2497. 'MAR07406'
   'MAM02040l[l]' + 'MAM02254l[l]' => 'MAM02255l[l]' + 'MAM02527l[l]'  (cytosol)

2498. 'MAR07408'
   'MAM02040l[l]' + 'MAM02255l[l]' => 'MAM01910l[l]' + 'MAM02256l[l]'  (cytosol)

2499. 'MAR07409'
   'MAM02040l[l]' + 'MAM02256l[l]' => 'MAM02039l[l]' + 'MAM02257l[l]' + 'MAM02946l[l]'  (cytosol)

2500. 'MAR07410'
   'MAM02040l[l]' + 'MAM02257l[l]' => 'MAM02258l[l]' + 'MAM02527l[l]'  (cytosol)

2501. 'MAR07412'
   'MAM02040l[l]' + 'MAM02258l[l]' => 'MAM01910l[l]' + 'MAM02260l[l]'  (cytosol)

2502. 'MAR07413'
   'MAM02040l[l]' + 'MAM02260l[l]' => 'MAM02039l[l]' + 'MAM02261l[l]' + 'MAM02946l[l]'  (cytosol)

2503. 'MAR07414'
   'MAM02040l[l]' + 'MAM02261l[l]' => 'MAM02262l[l]' + 'MAM02527l[l]'  (cytosol)

2504. 'MAR07416'
   'MAM02040l[l]' + 'MAM02262l[l]' => 'MAM01910l[l]' + 'MAM02263l[l]'  (cytosol)

2505. 'MAR07417'
   'MAM02040l[l]' + 'MAM02263l[l]' => 'MAM02039l[l]' + 'MAM02264l[l]' + 'MAM02946l[l]'  (cytosol)

2506. 'MAR07419'
   'MAM02040l[l]' + 'MAM02264l[l]' => 'MAM02265l[l]' + 'MAM02527l[l]'  (cytosol)

2507. 'MAR07420'
   'MAM02040l[l]' + 'MAM02265l[l]' => 'MAM01910l[l]' + 'MAM02266l[l]'  (cytosol)

2508. 'MAR07421'
   'MAM02040l[l]' + 'MAM02266l[l]' => 'MAM02039l[l]' + 'MAM02267l[l]' + 'MAM02946l[l]'  (cytosol)

2509. 'MAR07422'
   'MAM02040l[l]' + 'MAM02267l[l]' => 'MAM02268l[l]' + 'MAM02527l[l]'  (cytosol)

2510. 'MAR07424'
   'MAM02040l[l]' + 'MAM02268l[l]' => 'MAM01910l[l]' + 'MAM02269l[l]'  (cytosol)

2511. 'MAR07425'
   'MAM02040l[l]' + 'MAM02269l[l]' => 'MAM02271l[l]' + 'MAM02527l[l]'  (cytosol)

2512. 'MAR07426'
   'MAM02040l[l]' + 'MAM02271l[l]' => 'MAM01910l[l]' + 'MAM02272l[l]'  (cytosol)

2513. 'MAR07427'
   'MAM02040l[l]' + 'MAM02272l[l]' => 'MAM00141l[l]' + 'MAM02527l[l]'  (cytosol)

2514. 'MAR07423'
   2 'MAM02040l[l]' + 'MAM02266l[l]' => 'MAM02039l[l]' + 'MAM02268l[l]' + 'MAM02527l[l]' + 'MAM02946l[l]'  (cytosol)

2515. 'MAR07418'
   2 'MAM02040l[l]' + 'MAM02263l[l]' => 'MAM02039l[l]' + 'MAM02265l[l]' + 'MAM02527l[l]' + 'MAM02946l[l]'  (cytosol)

2516. 'MAR07415'
   2 'MAM02040l[l]' + 'MAM02260l[l]' => 'MAM02039l[l]' + 'MAM02262l[l]' + 'MAM02527l[l]' + 'MAM02946l[l]'  (cytosol)

2517. 'MAR07411'
   2 'MAM02040l[l]' + 'MAM02256l[l]' => 'MAM02039l[l]' + 'MAM02258l[l]' + 'MAM02527l[l]' + 'MAM02946l[l]'  (cytosol)

2518. 'MAR07407'
   2 'MAM02040l[l]' + 'MAM02253l[l]' => 'MAM02039l[l]' + 'MAM02255l[l]' + 'MAM02527l[l]' + 'MAM02946l[l]'  (cytosol)

2519. 'MAR07403'
   2 'MAM02040l[l]' + 'MAM02250l[l]' => 'MAM02039l[l]' + 'MAM02252l[l]' + 'MAM02527l[l]' + 'MAM02946l[l]'  (cytosol)

2520. 'MAR07398'
   2 'MAM02040l[l]' + 'MAM02246l[l]' => 'MAM02039l[l]' + 'MAM02249l[l]' + 'MAM02527l[l]' + 'MAM02946l[l]'  (cytosol)

2521. 'MAR07395'
   2 'MAM02040l[l]' + 'MAM02243l[l]' => 'MAM02039l[l]' + 'MAM02245l[l]' + 'MAM02527l[l]' + 'MAM02946l[l]'  (cytosol)

2522. 'MAR07391'
   2 'MAM02040l[l]' + 'MAM02240l[l]' => 'MAM02039l[l]' + 'MAM02242l[l]' + 'MAM02527l[l]' + 'MAM02946l[l]'  (cytosol)

2523. 'MAR07387'
   2 'MAM02040l[l]' + 'MAM02277l[l]' => 'MAM02039l[l]' + 'MAM02239l[l]' + 'MAM02527l[l]' + 'MAM02946l[l]'  (cytosol)

2524. 'MAR07382'
   3 'MAM02040l[l]' + 'MAM02274l[l]' => 'MAM02039l[l]' + 'MAM02276l[l]' + 2 'MAM02527l[l]' + 'MAM02946l[l]'  (cytosol)

2525. 'MAR08661'
   'MAM01371c[c]' + 'MAM01450g[g]' + 'MAM02040c[c]' => 'MAM01285c[c]' + 'MAM01450c[c]' + 'MAM02039c[c]' + 'MAM02751c[c]'  (cytosol)

2526. 'MAR00052'
   'MAM01107c[c]' + 'MAM01371c[c]' + 'MAM02040c[c]' => 'MAM01107e[e]' + 'MAM01285c[c]' + 'MAM02039c[c]' + 'MAM02751c[c]'  (cytosol)

2527. 'MAR00058'
   'MAM01260c[c]' + 'MAM01371c[c]' + 'MAM02040c[c]' => 'MAM01260e[e]' + 'MAM01285c[c]' + 'MAM02039c[c]' + 'MAM02751c[c]'  (cytosol)

2528. 'MAR00065'
   'MAM01290c[c]' + 'MAM01371c[c]' + 'MAM02040c[c]' => 'MAM01285c[c]' + 'MAM01290e[e]' + 'MAM02039c[c]' + 'MAM02751c[c]'  (cytosol)

2529. 'MAR00067'
   'MAM02040c[c]' + 'MAM02552c[c]' + 'MAM00564c[c]' => 2 'MAM02039c[c]' + 'MAM02553c[c]' + 'MAM02766c[c]'  (cytosol)

2530. 'MAR00080'
   'MAM01371c[c]' + 'MAM02040c[c]' => 'MAM01285c[c]' + 'MAM02039l[l]' + 'MAM02751c[c]'  (cytosol)

2531. 'MAR00119'
   'MAM01371c[c]' + 'MAM01413c[c]' + 'MAM02040c[c]' => 'MAM01285c[c]' + 'MAM01413e[e]' + 'MAM02039e[e]' + 'MAM02751c[c]'  (cytosol)

2532. 'MAR00126'
   2 'MAM01442e[e]' + 'MAM02040c[c]' => 2 'MAM01442c[c]' + 'MAM02040e[e]'  (cytosol)

2533. 'MAR02021'
   'MAM02040e[e]' + 'MAM03108e[e]' => 2 'MAM02039e[e]' + 'MAM03114e[e]' + 'MAM01967e[e]'  (cytosol)

2534. 'MAR02120'
   'MAM02040e[e]' + 'MAM01688e[e]' => 'MAM02039e[e]' + 'MAM02759e[e]' + 'MAM01686e[e]'  (cytosol)

2535. 'MAR02341'
   'MAM02040e[e]' + 'MAM02008e[e]' => 'MAM01910e[e]' + 'MAM02011e[e]'  (cytosol)

2536. 'MAR04858'
   'MAM01910c[c]' <=> 'MAM01910e[e]'  (cytosol)

2537. 'MAR08877'
   'MAM01910e[e]' + 2 'MAM02519e[e]' => 'MAM01910c[c]' + 2 'MAM02519c[c]'  (cytosol)

2538. 'MAR02639'
   'MAM02040e[e]' + 'MAM01387e[e]' <=> 'MAM02184e[e]' + 'MAM01386e[e]'  (cytosol)

2539. 'MAR05092'
   'MAM02184c[c]' <=> 'MAM02184e[e]'  (cytosol)

2540. 'MAR05316'
   'MAM02184e[e]' + 'MAM02519e[e]' => 'MAM02184c[c]' + 'MAM02519c[c]'  (cytosol)

2541. 'MAR11080'
   2 'MAM02040c[c]' + 'MAM03693c[c]' <=> 'MAM01365c[c]' + 2 'MAM02184c[c]'  (cytosol)

2542. 'MAR02023'
   'MAM01365c[c]' + 2 'MAM02555c[c]' + 2 'MAM02630c[c]' => 'MAM01588c[c]' + 2 'MAM02040c[c]' + 2 'MAM02554c[c]' + 'MAM02609c[c]'  (cytosol)

2543. 'MAR01380'
   'MAM01991c[c]' + 'MAM02040c[c]' => 'MAM01965c[c]' + 'MAM01993c[c]'  (cytosol)

2544. 'MAR01442'
   'MAM01371c[c]' + 'MAM02040c[c]' + 'MAM02124c[c]' => 'MAM01285c[c]' + 'MAM02039c[c]' + 'MAM02124e[e]' + 'MAM02751c[c]'  (cytosol)

2545. 'MAR01583'
   'MAM01371c[c]' + 'MAM02040c[c]' + 'MAM02684m[m]' => 'MAM01285c[c]' + 'MAM02039c[c]' + 'MAM02684c[c]' + 'MAM02751c[c]'  (cytosol)

2546. 'MAR00461'
   'MAM02684c[c]' <=> 'MAM02684r[r]'  (cytosol)

2547. 'MAR01594'
   'MAM01371c[c]' + 'MAM02040c[c]' + 'MAM02685e[e]' => 'MAM01285c[c]' + 'MAM02039c[c]' + 'MAM02685c[c]' + 'MAM02751c[c]'  (cytosol)

2548. 'MAR00622'
   'MAM02685c[c]' + 'MAM02896c[c]' => 'MAM01797c[c]' + 'MAM02808c[c]'  (cytosol)

2549. 'MAR01664'
   'MAM01371c[c]' + 'MAM02040c[c]' + 'MAM02808c[c]' => 'MAM01285c[c]' + 'MAM02039c[c]' + 'MAM02751c[c]' + 'MAM02808m[m]'  (cytosol)

2550. 'MAR09901'
   'MAM01371c[c]' + 'MAM02040c[c]' + 'MAM02808c[c]' => 'MAM01285c[c]' + 'MAM02039c[c]' + 'MAM02751c[c]' + 'MAM02808e[e]'  (cytosol)

2551. 'MAR01661'
   'MAM01371c[c]' + 'MAM02040c[c]' + 'MAM02808e[e]' => 'MAM01285c[c]' + 'MAM02039c[c]' + 'MAM02751c[c]' + 'MAM02808c[c]'  (cytosol)

2552. 'MAR01669'
   'MAM02808e[e]' <=> 'MAM02808c[c]'  (cytosol)

2553. 'MAR01596'
   'MAM01371c[c]' + 'MAM02040c[c]' + 'MAM02685c[c]' => 'MAM01285c[c]' + 'MAM02039c[c]' + 'MAM02685m[m]' + 'MAM02751c[c]'  (cytosol)

2554. 'MAR07178'
   2 'MAM02685c[c]' <=> 2 'MAM02685r[r]'  (cytosol)

2555. 'MAR08391'
   'MAM02483r[r]' + 'MAM02685r[r]' => 'MAM00236r[r]' + 'MAM01783r[r]'  (cytosol)

2556. 'MAR08387'
   'MAM01734r[r]' + 'MAM01783r[r]' => 'MAM01733r[r]' + 'MAM02039r[r]' + 'MAM02463r[r]'  (cytosol)

2557. 'MAR08388'
   'MAM01734r[r]' + 'MAM02463r[r]' => 'MAM01733r[r]' + 'MAM02039r[r]' + 'MAM02430r[r]'  (cytosol)

2558. 'MAR08389'
   'MAM01734r[r]' + 'MAM02430r[r]' => 'MAM01733r[r]' + 'MAM02039r[r]' + 'MAM02432r[r]'  (cytosol)

2559. 'MAR08401'
   'MAM02432r[r]' + 'MAM02685r[r]' => 'MAM00236r[r]' + 'MAM02461r[r]'  (cytosol)

2560. 'MAR08396'
   'MAM02430r[r]' + 'MAM02685r[r]' => 'MAM00236r[r]' + 'MAM01779r[r]'  (cytosol)

2561. 'MAR08390'
   'MAM01734r[r]' + 'MAM01779r[r]' => 'MAM01733r[r]' + 'MAM02039r[r]' + 'MAM02461r[r]'  (cytosol)

2562. 'MAR08398'
   'MAM01779r[r]' + 'MAM02685r[r]' => 'MAM00236r[r]' + 'MAM02020r[r]'  (cytosol)

2563. 'MAR08392'
   'MAM02431r[r]' + 'MAM02685r[r]' => 'MAM00236r[r]' + 'MAM02463r[r]'  (cytosol)

2564. 'MAR08393'
   'MAM02433r[r]' + 'MAM02685r[r]' => 'MAM00236r[r]' + 'MAM01781r[r]'  (cytosol)

2565. 'MAR08395'
   'MAM01781r[r]' + 'MAM02685r[r]' => 'MAM00236r[r]' + 'MAM01782r[r]'  (cytosol)

2566. 'MAR08399'
   'MAM01782r[r]' + 'MAM02685r[r]' => 'MAM00236r[r]' + 'MAM02020r[r]'  (cytosol)

2567. 'MAR08397'
   'MAM01781r[r]' + 'MAM02685r[r]' => 'MAM00236r[r]' + 'MAM01779r[r]'  (cytosol)

2568. 'MAR08394'
   'MAM02433r[r]' + 'MAM02685r[r]' => 'MAM00236r[r]' + 'MAM02430r[r]'  (cytosol)

2569. 'MAR01606'
   'MAM02685r[r]' + 3 'MAM02877r[r]' => 3 'MAM02039r[r]' + 'MAM02684r[r]' + 3 'MAM02871r[r]'  (cytosol)

2570. 'MAR01601'
   'MAM02685e[e]' <=> 'MAM02685c[c]'  (cytosol)

2571. 'MAR01612'
   'MAM02040c[c]' + 'MAM02717c[c]' => 'MAM02751c[c]' + 'MAM02715c[c]'  (cytosol)

2572. 'MAR00129'
   'MAM02715c[c]' + 'MAM01426c[c]' => 'MAM01589c[c]' + 'MAM01590c[c]' + 'MAM02039c[c]'  (cytosol)

2573. 'MAR01607'
   'MAM02715e[e]' <=> 'MAM02715c[c]'  (cytosol)

2574. 'MAR09897'
   'MAM01371c[c]' + 'MAM02040c[c]' + 'MAM02715c[c]' => 'MAM01285c[c]' + 'MAM02039c[c]' + 'MAM02751c[c]' + 'MAM02715e[e]'  (cytosol)

2575. 'MAR01636'
   'MAM01371c[c]' + 'MAM02040c[c]' + 'MAM02519e[e]' + 'MAM02680e[e]' => 'MAM01285c[c]' + 'MAM02039c[c]' + 'MAM02519c[c]' + 'MAM02680c[c]' + 'MAM02751c[c]'  (cytosol)

2576. 'MAR01812'
   'MAM02040c[c]' + 'MAM03039c[c]' => 2 'MAM01965c[c]'  (cytosol)

2577. 'MAR02386'
   'MAM01371c[c]' + 'MAM01648c[c]' + 'MAM02040c[c]' => 'MAM01285c[c]' + 'MAM01648e[e]' + 'MAM02039c[c]' + 'MAM02751c[c]'  (cytosol)

2578. 'MAR02424'
   'MAM01362c[c]' + 'MAM01371c[c]' + 'MAM02040c[c]' => 'MAM01285c[c]' + 'MAM01362x[x]' + 'MAM02039c[c]' + 'MAM02751c[c]'  (cytosol)

2579. 'MAR02425'
   'MAM01371c[c]' + 'MAM02040c[c]' + 'MAM02674c[c]' => 'MAM01285c[c]' + 'MAM02039c[c]' + 'MAM02674x[x]' + 'MAM02751c[c]'  (cytosol)

2580. 'MAR03779'
   'MAM02040c[c]' + 'MAM02750c[c]' => 'MAM02039c[c]' + 'MAM02171c[c]' + 'MAM02730c[c]'  (cytosol)

2581. 'MAR04803'
   'MAM01371c[c]' + 'MAM02040c[c]' + 'MAM03555c[c]' => 'MAM01285c[c]' + 'MAM02039c[c]' + 'MAM02751c[c]' + 'MAM03555x[x]'  (cytosol)

2582. 'MAR04811'
   'MAM01371c[c]' + 'MAM01725c[c]' + 'MAM02040c[c]' => 'MAM01285c[c]' + 'MAM01725x[x]' + 'MAM02039c[c]' + 'MAM02751c[c]'  (cytosol)

2583. 'MAR06596'
   'MAM01371c[c]' + 'MAM02040c[c]' + 'MAM02971c[c]' => 'MAM01285c[c]' + 'MAM02039c[c]' + 'MAM02751c[c]' + 'MAM02971x[x]'  (cytosol)

2584. 'MAR06597'
   'MAM00025c[c]' + 'MAM01371c[c]' + 'MAM02040c[c]' => 'MAM00025x[x]' + 'MAM01285c[c]' + 'MAM02039c[c]' + 'MAM02751c[c]'  (cytosol)

2585. 'MAR06775'
   'MAM01371c[c]' + 'MAM02040c[c]' + 'MAM03887c[c]' => 'MAM01285c[c]' + 'MAM02039c[c]' + 'MAM02751c[c]' + 'MAM03887x[x]'  (cytosol)

2586. 'MAR06779'
   'MAM01371c[c]' + 'MAM02040c[c]' + 'MAM02747c[c]' => 'MAM01285c[c]' + 'MAM02039c[c]' + 'MAM02747x[x]' + 'MAM02751c[c]'  (cytosol)

2587. 'MAR06812'
   'MAM01371c[c]' + 'MAM02040c[c]' + 'MAM02941c[c]' => 'MAM01285c[c]' + 'MAM02039c[c]' + 'MAM02751c[c]' + 'MAM02941x[x]'  (cytosol)

2588. 'MAR06816'
   'MAM00108c[c]' + 'MAM01371c[c]' + 'MAM02040c[c]' => 'MAM01285c[c]' + 'MAM02039c[c]' + 'MAM02751c[c]' + 'MAM00108x[x]'  (cytosol)

2589. 'MAR06864'
   'MAM01368e[e]' + 'MAM01371c[c]' + 'MAM02040c[c]' + 2 'MAM02519e[e]' => 'MAM01285c[c]' + 'MAM01368c[c]' + 'MAM02039c[c]' + 2 'MAM02519c[c]' + 'MAM02751c[c]'  (cytosol)

2590. 'MAR07658'
   'MAM01327c[c]' + 'MAM01371c[c]' + 'MAM02040c[c]' => 'MAM01285c[c]' + 'MAM01327e[e]' + 'MAM02039c[c]' + 'MAM02751c[c]'  (cytosol)

2591. 'MAR06474'
   'MAM01327c[c]' <=> 'MAM01327e[e]'  (cytosol)

2592. 'MAR09881'
   'MAM01371c[c]' + 'MAM01789e[e]' + 'MAM02040c[c]' => 'MAM01285c[c]' + 'MAM01789c[c]' + 'MAM02039c[c]' + 'MAM02751c[c]'  (cytosol)

2593. 'MAR09890'
   'MAM01983e[e]' + 'MAM02040e[e]' <=> 'MAM01983c[c]' + 'MAM02040c[c]'  (cytosol)